Cardiolipin Biosynthesis CL(a-13:0/i-13:0/a-15:0/i-16:0) (SMP0045623, PW046529)

Organism: Homo sapiens
Category: Disease

Reactions and transport:
1. NADH + Dihydroxyacetone phosphate + Hydrogen Ion => NAD + Glycerol 3-phosphate; catalyst: Glycerol-3-phosphate dehydrogenase [NAD(+)], cytoplasmic (GPD1)
2. Anteisotridecanoyl-CoA + Glycerol 3-phosphate => Coenzyme A + LPA(a-13:0/0:0); catalyst: Glycerol-3-phosphate acyltransferase 1, mitochondrial (GPAM)
3. LPA(a-13:0/0:0) + Isotridecanoyl-CoA => Coenzyme A + PA(a-13:0/i-13:0); catalyst: 1-acyl-sn-glycerol-3-phosphate acyltransferase epsilon (AGPAT5)
4. Cytidine triphosphate + PA(a-13:0/i-13:0) => CDP-DG(a-13:0/i-13:0) + Pyrophosphate; catalyst: Phosphatidate cytidylyltransferase 2 (CDS2); EC 2.7.7.41
5. CDP-DG(a-13:0/i-13:0) + Glycerol 3-phosphate => Cytidine monophosphate + PGP(a-13:0/i-13:0); catalyst: CDP-diacylglycerol--glycerol-3-phosphate 3-phosphatidyltransferase, mitochondrial (PGS1); EC 2.7.8.5
6. PGP(a-13:0/i-13:0) + Water => PG(a-13:0/i-13:0) + Phosphate; catalyst: Phosphatidylglycerophosphatase and protein-tyrosine phosphatase 1 (PTPMT1)
7. CDP-DG(a-15:0/i-16:0) + PG(a-13:0/i-13:0) => Cytidine monophosphate + CL(a-13:0/i-13:0/a-15:0/i-16:0); catalyst: Cardiolipin synthase (CRLS1)

Linked pathways:
Glycolysis via Dihydroxyacetone phosphate

Proteins:
Phosphatidate cytidylyltransferase 2 (CDS2, O95674); Cardiolipin synthase (CRLS1, Q9UJA2); CDP-diacylglycerol--glycerol-3-phosphate 3-phosphatidyltransferase, mitochondrial (PGS1, Q32NB8); Glycerol-3-phosphate acyltransferase 1, mitochondrial (GPAM, Q9HCL2); Glycerol-3-phosphate dehydrogenase [NAD(+)], cytoplasmic (GPD1, P21695); Phosphatidylglycerophosphatase and protein-tyrosine phosphatase 1 (PTPMT1, Q8WUK0); 1-acyl-sn-glycerol-3-phosphate acyltransferase epsilon (AGPAT5, Q9NUQ2)

Metabolites:
Anteisotridecanoyl-CoA; CDP-DG(a-13:0/i-13:0); CDP-DG(a-15:0/i-16:0); CL(a-13:0/i-13:0/a-15:0/i-16:0); Coenzyme A; Cytidine monophosphate; Cytidine triphosphate; Dihydroxyacetone phosphate; Glycerol 3-phosphate; Hydrogen Ion; Isotridecanoyl-CoA; LPA(a-13:0/0:0); NAD; NADH; PA(a-13:0/i-13:0); PG(a-13:0/i-13:0); PGP(a-13:0/i-13:0); Phosphate; Pyrophosphate; Water

Description:
Cardiolipin (CL) is an important component of the inner mitochondrial membrane where it constitutes about 20% of the total lipid composition. It is essential for the optimal function of numerous enzymes that are involved in mitochondrial energy metabolism. (Wikipedia) Cardiolipin biosynthesis occurs mainly in the mitochondria, but there also exists an alternative synthesis route for CDP-diacylglycerol that takes place in the endoplasmic reticulum. This second route may supplement this pathway. All membrane-localized enzymes are coloured dark green in the image. First, dihydroxyacetone phosphate (or glycerone phosphate) from glycolysis is used by the cytosolic enzyme glycerol-3-phosphate dehydrogenase [NAD(+)] to synthesize sn-glycerol 3-phosphate. Second, the mitochondrial outer membrane enzyme glycerol-3-phosphate acyltransferase esterifies an acyl-group to the sn-1 position of sn-glycerol 3-phosphate to form 1-acyl-sn-glycerol 3-phosphate (lysophosphatidic acid or LPA). Third, the enzyme 1-acyl-sn-glycerol-3-phosphate acyltransferase converts LPA into phosphatidic acid (PA or 1,2-diacyl-sn-glycerol 3-phosphate) by esterifying an acyl-group to the sn-2 position of the glycerol backbone. PA is then transferred to the inner mitochondrial membrane to continue cardiolipin synthesis. Fourth, magnesium-dependent phosphatidate cytidylyltransferase catalyzes the conversion of PA into CDP-diacylglycerol. Fifth, CDP-diacylglycerol--glycerol-3-phosphate 3-phosphatidyltransferase synthesizes phosphatidylglycerophosphate (PGP). Sixth, phosphatidylglycerophosphatase and protein-tyrosine phosphatase dephosphorylates PGP to form phosphatidylglycerol (PG). Last, cardiolipin synthase catalyzes the synthesis of cardiolipin by transferring a phosphatidyl group from a second CDP-diacylglycerol to PG. It requires a divalent metal cation cofactor. Newly synthesized cardiolipins undergo remodeling, a process carried out by the enzyme tafazzin. A mutated tafazzin gene disrupts this post-synthetic remodeling and causes Barth syndrome (BTHS), an X-linked human disease (PMID: 16973164). BTHS patients seem to lack acyl specificity and consequently, many potential cardiolipin species can exist (PMID: 16226238).

References:
PMID 16678169, PMID 21173190, PMID 22409430, PMID 18238778, PMID 16460752, PMID 24549054, PMID 7772607, PMID 14702039, PMID 17974005